A KEGG organism pathway
Organism: Agathobacter rectalis DSM 17629 (Prokaryotes > Bacteria > Clostridia > Agathobacter)
Projected from a reference pathway through KEGG orthologs, so not all of it need apply to this organism.

## Genes
  EUR_24850: excinuclease ABC, A subunit [K03701]
  EUR_24840: excinuclease ABC, B subunit [K03702]
  EUR_03140: excinuclease ABC, C subunit [K03703]
  EUR_14050: Superfamily I DNA and RNA helicases [K03657; EC 5.6.2.4]
  EUR_22290: Superfamily I DNA and RNA helicases [K03657; EC 5.6.2.4]
  EUR_23430: Superfamily I DNA and RNA helicases [K03657; EC 5.6.2.4]
  EUR_19180: DNA polymerase I [K02335; EC 2.7.7.7]
  EUR_17890: NAD-dependent DNA ligase (contains BRCT domain type II) [K01972; EC 6.5.1.2]
  EUR_09450: DEAD_2. [K10844; EC 5.6.2.3]

This pathway is Nucleotide excision repair - Agathobacter rectalis DSM 17629.
KEGG pathway ert03420
Class: Genetic Information Processing > Replication and repair

Nucleotide excision repair (NER) is a mechanism to recognize and repair bulky DNA damage caused by compounds, environmental carcinogens, and exposure to UV-light. In humans hereditary defects in the NER pathway are linked to at least three diseases: xeroderma pigmentosum (XP), Cockayne syndrome (CS), and trichothiodystrophy (TTD). The repair of damaged DNA involves at least 30 polypeptides within two different sub-pathways of NER known as transcription-coupled repair (TCR-NER) and global genome repair (GGR-NER). TCR refers to the expedited repair of lesions located in the actively transcribed strand of genes by RNA polymerase II (RNAP II). In GGR-NER the first step of damage recognition involves XPC-hHR23B complex together with XPE complex (in prokaryotes, uvrAB complex). The following steps of GGR-NER and TCR-NER are similar.
